Fructose and mannose metabolism in Escherichia coli ABU 83972
Subsystem of AGORA2 Escherichia coli ABU 83972, a genome-scale metabolic model of Escherichia coli ABU 83972, version 2.01. It holds 29 reactions and 61 genes.

- 2-(alpha-D-Mannosyl)-3-phosphoglycerate + Water <-> proton + 2(alpha-D-Mannosyl)-D-glycerate + hydrogenphosphate in the cytosol. alpha-D-mannosyl-3-phosphoglycerate phosphohydrolase, encoded by WP_001313671.1.
- beta-D-Fructose 2-phosphate + Water <-> D-Fructose + proton + hydrogenphosphate in the cytosol. D-Fructose 2-phosphate phosphatase, encoded by WP_001298457.1.
- ATP + D-Fructose -> ADP + D-Fructose 6-phosphate + proton in the cytosol. Hexokinase (D-Fructose:ATP) (EC 2.7.1.1, 2.7.1.4), no gene assigned. KEGG R00867; MetaNetX MNXR100614.
- ADP + D-Fructose 6-phosphate <-> AMP + D-Fructose 1,6-bisphosphate + proton in the cytosol. ADP:D-fructose-6-phosphate 1-phosphotransferase, encoded by WP_000196712.1 or WP_001361088.1 or ECABU_RS01480 or ECABU_RS21355 or WP_000350265.1.
- D-Mannitol 1-phosphate + Nicotinamide adenine dinucleotide <-> D-Fructose 6-phosphate + proton + Nicotinamide adenine dinucleotide - reduced in the cytosol. mannitol-1-phosphate 5-dehydrogenase (EC 1.1.1.17), encoded by (WP_071525855.1 or WP_001529469.1 or ECABU_RS27260 or WP_071526295.1 or ECABU_RS27265 or ECABU_RS20330) or (ECABU_RS20330 or ECABU_RS27265 or WP_071526295.1 or ECABU_RS27260 or WP_071525855.1 or WP_001529469.1). MetaNetX MNXR83262.
- D-Mannose 6-phosphate <-> D-Fructose 6-phosphate in the cytosol. Mannose-6-Phosphate Isomerase (EC 5.3.1.8), encoded by ECABU_RS09450 or WP_001170643.1 or ECABU_RS12075. KEGG R01819; MetaNetX MNXR101382.
- Nicotinamide adenine dinucleotide + D-Sorbitol 6-phosphate <-> D-Fructose 6-phosphate + proton + Nicotinamide adenine dinucleotide - reduced in the cytosol. sorbitol-6-phosphate dehydrogenase (EC 1.1.1.140), encoded by (WP_001195409.1 or ECABU_RS15045 or ECABU_RS22915) or (WP_001195409.1 or ECABU_RS22915 or ECABU_RS15045). MetaNetX MNXR84172.
- ATP + D-Fructose -> ADP + D-Fructose 1-phosphate + proton in the cytosol. Ketohexokinase (EC 2.7.1.3), encoded by ECABU_RS22640. Rhea 18148; KEGG R00866; MetaNetX MNXR100936.
- D-Fructose 1-phosphate <-> Dihydroxyacetone phosphate + D-Glyceraldehyde in the cytosol. D-Fructose 1-Phosphate D-Glyceraldehyde-3-Phosphate-Lyase (EC 4.1.2.13), encoded by ECABU_RS16165 or WP_000440772.1. Rhea 30854; KEGG R02568; MetaNetX MNXR99460.
- L-Fuculose 1-phosphate <-> Dihydroxyacetone phosphate + (S)-lactaldehyde in the cytosol. L-fuculose 1-phosphate aldolase (EC 4.1.2.17), encoded by ECABU_RS15520 or ECABU_RS17855. MetaNetX MNXR82812.
- L-Rhamnulose 1-phosphate <-> Dihydroxyacetone phosphate + (S)-lactaldehyde in the cytosol. Rhamnulose-1-phosphate aldolase (EC 4.1.2.19), encoded by ECABU_RS22225 or WP_001179742.1. MetaNetX MNXR84117.
- ATP + D-Glyceraldehyde -> ADP + Glyceraldehyde 3-phosphate + proton in the cytosol. Triokinase (EC 2.7.1.28), encoded by ECABU_RS02945 or WP_001304820.1. KEGG R01059; MetaNetX MNXR104940.
- D-glucose <-> D-Fructose in the cytosol. xylose isomerase (EC 5.3.1.5), encoded by (ECABU_RS20180 or WP_001149592.1) or (ECABU_RS22940 or WP_000789981.1). MetaNetX MNXR93649.
- ATP + Erythritol <-> ADP + D-Erythritol 4-phosphate in the cytosol. ATP:erythritol 4-phosphotransferase, encoded by WP_000136799.1 or ECABU_RS22355.
- beta-D-fructofuranose 2,6-bisphosphate(4-) + Water -> D-Fructose 6-phosphate + hydrogenphosphate in the cytosol. Fructose-2, 6-Bisphosphate 2-Phosphatase (EC 3.1.3.46), encoded by ECABU_RS02805 or ECABU_RS22450 or ECABU_RS22440 or ECABU_RS22435. KEGG R02731; MetaNetX MNXR99466.
- L-fucose <-> L-fuculose in the cytosol. L-fucose isomerase (EC 5.3.1.25), encoded by ECABU_RS15530 or WP_000724179.1. MetaNetX MNXR2192.
- ATP + L-fuculose -> ADP + L-Fuculose 1-phosphate + proton in the cytosol. L-fuculokinase (EC 2.7.1.51), encoded by (ECABU_RS15535 or WP_000808349.1) or WP_001171672.1. MetaNetX MNXR2193.
- ATP + L-fucose -> ADP + L-Fucose 1-phosphate + proton in the cytosol. Fucokinase (EC 2.7.1.52), encoded by ECABU_RS12680 or WP_000091263.1. MetaNetX MNXR99595.
- ATP + D-Mannose -> ADP + proton + D-Mannose 6-phosphate in the cytosol. Hexokinase (D-Mannose:ATP) (EC 2.7.1.1, 2.7.1.7), no gene assigned. Rhea 11031; KEGG R01326; MetaNetX MNXR95795.
- D-Mannose 1-phosphate <-> D-Mannose 6-phosphate in the cytosol. Phosphomannomutase (EC 5.4.2.8), encoded by ECABU_RS12070. Rhea 11143; KEGG R01818; MetaNetX MNXR101729.
- GDP + proton + D-Mannose 1-phosphate -> GDP-alpha-D-mannose(2-) + hydrogenphosphate in the cytosol. Mannose-1-Phosphate Guanylyltransferase (GDP) (EC 2.7.7.22), encoded by ECABU_RS12075 or ECABU_RS12075. Rhea 12908; KEGG R00883; MetaNetX MNXR101376.
- GDP-alpha-D-mannose(2-) -> GDP-4-dehydro-6-deoxy-alpha-D-mannose(2-) + Water in the cytosol. GDP-D-Mannose Dehydratase (EC 4.2.1.47), encoded by WP_000048197.1 or ECABU_RS12095. Rhea 23823; KEGG R00888; MetaNetX MNXR100377.
- GDP-4-dehydro-6-deoxy-alpha-D-mannose(2-) + proton + Nicotinamide adenine dinucleotide phosphate - reduced -> GDP-L-fucose(2-) + Nicotinamide adenine dinucleotide phosphate in the cytosol. GDP-L-Fucose Synthase (EC 1.1.1.271), encoded by ECABU_RS12090. Rhea 18888; KEGG R05692; MetaNetX MNXR100108.
- Water + mannotriose (beta-1,4) <-> D-Galactose + Melibiose in the cytosol. Alpha-galactosidase (EC 3.2.1.22), encoded by ECABU_RS23545. MetaNetX MNXR79744.
- Water + D-Mannitol 1-phosphate -> D-Mannitol + hydrogenphosphate in the cytosol. mannitol 1 phosphatase, encoded by ECABU_RS05100. MetaNetX MNXR33003.
- L-Rhamnose <-> L-Rhamnulose in the cytosol. L-rhamnose isomerase (EC 5.3.1.14), encoded by (ECABU_RS22230 or WP_001305053.1) or (ECABU_RS22230 or WP_001305053.1). MetaNetX MNXR4630.
- ATP + L-Rhamnulose -> ADP + proton + L-Rhamnulose 1-phosphate in the cytosol. rhamnulokinase (EC 2.7.1.5), encoded by WP_000144110.1 or ECABU_RS22235. MetaNetX MNXR4631.
- Water + Nicotinamide adenine dinucleotide + Salicylaldehyde <-> 2 proton + Nicotinamide adenine dinucleotide - reduced + Salicylic acid, o-Hydroxybenzoic acid in the cytosol. salicylaldehyde:NAD+ oxidoreductase, encoded by ECABU_RS19435 or WP_001289179.1 or WP_000799949.1.
- Nicotinamide adenine dinucleotide phosphate - reduced + L-Sorbose 1-phosphate <-> Nicotinamide adenine dinucleotide phosphate + D-Sorbitol 6-phosphate in the cytosol. L-sorbose 1-phosphate reductase (EC 1.1.1.-), encoded by WP_000853184.1 or ECABU_RS22890 or WP_000858554.1. MetaNetX MNXR59462.